One subsystem of Rickettsia_prowazekii_str._Madrid_E_SEED_model (dengxiao01/model_contorl), a genome-scale metabolic model of Rickettsia prowazekii str. Madrid E: 3 reactions and 3 genes.
The model file names no subsystems; reactions are grouped by the subsystem or pathway that their identifiers have in BiGG, VMH, KEGG or MetaCyc, so a group may be only a fragment of its pathway.

reaction | equation | compartment | EC | gene rule | PMID
mnxr188649c3 | CMP + Phosphatidylglycerophosphate (didodecanoyl, n-C12:0) ⇌ CDP-1,2-didodecanoylglycerol + sn-glycerol 3-phosphate | cytoplasm | 2.7.8.5 | peg.47 | -
mnxr190876c3 | CTP + 1,2-didodecanoyl-sn-glycerol 3-phosphate ⇌ diphosphate + CDP-1,2-didodecanoylglycerol | cytoplasm | 2.7.7.41 | peg.409 | -
mnxr99876c3 | NADH + H(+) + dihydroxyacetone phosphate ⇌ sn-glycerol 3-phosphate + NAD(+) | cytoplasm | 1.1.1.8, 1.1.1.94, 1.1.5.3 | peg.427 | -

Subsystem: Glycerophospholipid metabolism